CoA synthesis in Clostridium botulinum E1 str. 'BoNT E Beluga'
Subsystem of AGORA 1.03 Clostridium botulinum E1 str. 'BoNT E Beluga', a genome-scale metabolic model of Clostridium botulinum E1 str. 'BoNT E Beluga'. It holds 11 reactions and 11 genes.

1. acyl-carrier protein synthase, EC 2.7.8.7
   apoprotein + Coenzyme A -> acyl carrier protein + proton + adenosine 3,5-bismonophosphate(4-)  (cytosol)
   Genes: ((g.2143.peg.387)) or ((g.2143.peg.2873))

2. 2 dehydropantoate formaldehyde lyase 3 methyl 2 oxobutanoate forming
   2-Dehydropantoate <-> 3-methyl-2-oxobutanoate + formaldehyde  (cytosol)
   Genes: g.2143.peg.1104

3. 3-methyl-2-oxobutanoate hydroxymethyltransferase, EC 2.1.2.11
   3-methyl-2-oxobutanoate + Water + 5,10-Methylenetetrahydrofolate -> 2-Dehydropantoate + 5,6,7,8-Tetrahydrofolate  (cytosol)
   Genes: 536233.3.peg.1827

4. 2 dehydropantoate 2 reductase
   2-Dehydropantoate + proton + Nicotinamide adenine dinucleotide phosphate - reduced <-> Nicotinamide adenine dinucleotide phosphate + (R)-Pantoate  (cytosol)
   Genes: 536233.3.peg.2626

5. pantothenate synthase, EC 6.3.2.1
   beta-alanine + ATP + (R)-Pantoate -> AMP + proton + (R)-Pantothenate + Diphosphate  (cytosol)
   Genes: 536233.3.peg.1828

6. Pantothenate Kinase, EC 2.7.1.33
   ATP + (R)-Pantothenate -> D-4-Phosphopantothenate + ADP + proton  (cytosol)
   Genes: 536233.3.peg.3482

7. Phosphopantothenate-Cysteine Ligase, EC 6.3.2, 6.3.2.5
   D-4-Phosphopantothenate + ATP + L-cysteine -> N-((R)-4-Phosphopantothenoyl)-L-cysteine + AMP + proton + Diphosphate  (cytosol)
   Genes: 536233.3.peg.2527

8. Phosphopantothenoylcysteine Decarboxylase, EC 4.1.1.36
   N-((R)-4-Phosphopantothenoyl)-L-cysteine + proton -> carbon dioxide + Pantetheine 4-phosphate  (cytosol)
   Genes: 536233.3.peg.2527

9. Phosphopantetheine Adenylyltransferase (Ec 2.7.7.3)
   ATP + proton + Pantetheine 4-phosphate -> Dephospho-CoA + Diphosphate  (cytosol)
   Genes: 536233.3.peg.2510

10. Dephospho Coenzyme A Kinase, EC 2.7.1.24
   ATP + Dephospho-CoA -> ADP + Coenzyme A + proton  (cytosol)
   Genes: 536233.3.peg.1008

11. (R)-4-Phosphopantothenate:L-Cysteine Ligase Ec:6.3.2.5
   D-4-Phosphopantothenate + CTP + L-cysteine -> N-((R)-4-Phosphopantothenoyl)-L-cysteine + CMP + proton + Diphosphate  (cytosol)
   Genes: g.2143.peg.1829